Pathway: Metabolic pathways - Vibrio syngnathi (part 6 of 8)
KEGG pathway vsy01100
Organism: Vibrio syngnathi (Prokaryotes > Bacteria > other Gammaproteobacteria > Vibrio)
Genes are placed on KEGG's reference pathway by orthology. The organism may not use every step.

Further reactions:
* 4'-Dephosphorylated 1-PEtN-KDO-lipid A <=> H. pylori KDO-lipid A. 4'-Dephosphorylated 1-PEtN-KDO-lipid A + H2O <=> H. pylori KDO-lipid A + (R)-3-(Tetradecanoyloxy)hexadecanoic acid (R12204, EC 3.1.1.-). Catalysed by lipid A 3-O-deacylase: K08M4_10500.
* L-Serine <=> Pyruvate. L-Serine <=> Pyruvate + Ammonia (R00220, EC 4.3.1.17, 4.3.1.19). Catalysed by L-serine dehydratase: sdaA (K08M4_17030), sdaB (K08M4_33830); threonine dehydratase: ilvA.
* 8-Amino-7-(carboxyamino)nonanoate <=> Dethiobiotin. 8-Amino-7-(carboxyamino)nonanoate + ATP <=> Dethiobiotin + ADP + Orthophosphate (R12934, EC 6.3.3.3). Catalysed by dethiobiotin synthetase: bioD1_1, bioD1_2.
* 1D-myo-Inositol 3-phosphate <=> myo-Inositol. 1D-myo-Inositol 3-phosphate + H2O <=> myo-Inositol + Orthophosphate (R01187, EC 3.1.3.25). Catalysed by myo-inositol-1(or 4)-monophosphatase: suhB (K08M4_23890).
* (S)-Malate <=> Pyruvate + CO2. (S)-Malate + NADP+ <=> Pyruvate + CO2 + NADPH + H+ (R00216, EC 1.1.1.40). Catalysed by malate dehydrogenase (oxaloacetate-decarboxylating)(NADP+): maeB (K08M4_02260).
* sn-Glycerol 3-phosphate <=> 1-Acyl-sn-glycerol 3-phosphate. sn-Glycerol 3-phosphate + Acyl-CoA <=> 1-Acyl-sn-glycerol 3-phosphate + CoA (R00851, EC 2.3.1.15). Catalysed by glycerol-3-phosphate O-acyltransferase: plsB (K08M4_01180).
* 1-Acyl-sn-glycerol 3-phosphate <=> Phosphatidate. Phosphatidate + CoA <=> 1-Acyl-sn-glycerol 3-phosphate + Acyl-CoA (R02241, EC 2.3.1.51). Catalysed by 1-acyl-sn-glycerol-3-phosphate acyltransferase: plsC_1 (K08M4_03690), plsC_2 (K08M4_23600).
* (S)-1-Pyrroline-5-carboxylate <=> L-Proline. L-Proline + NAD+ <=> (S)-1-Pyrroline-5-carboxylate + NADH + H+ (R01248, EC 1.5.1.2). Catalysed by pyrroline-5-carboxylate reductase: proC.
* 1,6-Anhydro-N-acetyl-beta-muramate <=> N-Acetylmuramic acid 6-phosphate. ATP + 1,6-Anhydro-N-acetyl-beta-muramate + H2O <=> ADP + N-Acetylmuramic acid 6-phosphate (R12755, EC 2.7.1.170). Catalysed by anhydro-N-acetylmuramic acid kinase: anmK (K08M4_24450).
* Prephenate <=> 3-(4-Hydroxyphenyl)pyruvate. Prephenate + NAD+ <=> 3-(4-Hydroxyphenyl)pyruvate + CO2 + NADH + H+ (R01728, EC 1.3.1.12). Catalysed by chorismate mutase / prephenate dehydrogenase: tyrA.
* Succinate semialdehyde <=> Succinate. Succinate semialdehyde + NAD+ + H2O <=> Succinate + NADH + H+ (R00713, EC 1.2.1.16). Catalysed by succinate-semialdehyde dehydrogenase / glutarate-semialdehyde dehydrogenase: davD.
* Succinate semialdehyde <=> Succinate. Succinate semialdehyde + NADP+ + H2O <=> Succinate + NADPH + H+ (R00714, EC 1.2.1.16, 1.2.1.79). Catalysed by succinate-semialdehyde dehydrogenase / glutarate-semialdehyde dehydrogenase: davD.
* Prephenate <=> L-Arogenate. Oxaloacetate + L-Arogenate <=> L-Aspartate + Prephenate (R01731, EC 2.6.1.57). Catalysed by aromatic-amino-acid transaminase: aspC.
* alpha-D-Glucose 6-phosphate <=> D-Glucose 1-phosphate. D-Glucose 1-phosphate <=> alpha-D-Glucose 6-phosphate (R00959, EC 5.4.2.2). Catalysed by phosphoglucomutase: pgm.
* L-Arogenate <=> L-Phenylalanine. L-Arogenate <=> L-Phenylalanine + H2O + CO2 (R00691, EC 4.2.1.51). Catalysed by chorismate mutase / prephenate dehydratase: pheA.
* N-Acetyl-D-glucosamine <=> N-Acetyl-D-glucosamine 6-phosphate. ATP + N-Acetyl-D-glucosamine <=> ADP + N-Acetyl-D-glucosamine 6-phosphate (R01201, EC 2.7.1.59). Catalysed by N-acetylglucosamine kinase: nagK_1 (K08M4_14950).
* Hexadecanoic acid <=> Palmitoyl-CoA. ATP + Hexadecanoic acid + CoA <=> AMP + Palmitoyl-CoA + Diphosphate (R01280, EC 6.2.1.3). Catalysed by long-chain-fatty-acid---CoA ligase: K08M4_06610, fadD (K08M4_21030), K08M4_25790, lcfB (K08M4_36640).
* D-Ribose 5-phosphate <=> 5-Phospho-alpha-D-ribose 1-diphosphate. ATP + D-Ribose 5-phosphate <=> AMP + 5-Phospho-alpha-D-ribose 1-diphosphate (R01049, EC 2.7.6.1). Catalysed by ribose-phosphate pyrophosphokinase: prs (K08M4_07550).
* 2-Oxoadipate <=> Glutaryl-CoA. 2-Oxoadipate + CoA + NAD+ <=> Glutaryl-CoA + CO2 + NADH + H+ (R01933, EC 1.2.1.-). Catalysed by dihydrolipoyl dehydrogenase: K08M4_02390, K08M4_05610; 2-oxoglutarate dehydrogenase E2 component (dihydrolipoamide succinyltransferase): sucB.
* Malonyl-[acyl-carrier protein] + Hexadecanoyl-[acp] <=> 3-Oxostearoyl-[acp]. Hexadecanoyl-[acp] + Malonyl-[acyl-carrier protein] <=> 3-Oxostearoyl-[acp] + Acyl-carrier protein + CO2 (R07762, EC 2.3.1.179, 2.3.1.41). Catalysed by 3-oxoacyl-[acyl-carrier-protein] synthase I: fabF_2, fabB; 3-oxoacyl-[acyl-carrier-protein] synthase II: fabF_1, fabF_3.
* 3-Oxostearoyl-[acp] <=> (3R)-3-Hydroxyoctadecanoyl-[acyl-carrier protein]. 3-Oxostearoyl-[acp] + NADPH + H+ <=> (3R)-3-Hydroxyoctadecanoyl-[acyl-carrier protein] + NADP+ (R07763, EC 1.1.1.100). Catalysed by 3-oxoacyl-[acyl-carrier protein] reductase: fabG_1, fabG_2.
* (3R)-3-Hydroxyoctadecanoyl-[acyl-carrier protein] <=> (2E)-Octadecenoyl-[acp]. (3R)-3-Hydroxyoctadecanoyl-[acyl-carrier protein] <=> (2E)-Octadecenoyl-[acp] + H2O (R07764, EC 2.3.1.-, 4.2.1.-). Catalysed by 3-hydroxyacyl-[acyl-carrier-protein] dehydratase: fabZ.
* Retinol <=> Retinal. Retinol + NAD+ <=> Retinal + NADH + H+ (R02124, EC 1.1.1.1). Catalysed by S-(hydroxymethyl)glutathione dehydrogenase / alcohol dehydrogenase: frmA (K08M4_41990).
* CoA <=> Acyl-carrier protein. CoA + Apo-[acyl-carrier protein] <=> Adenosine 3',5'-bisphosphate + Acyl-carrier protein (R01625, EC 2.7.8.7, 2.7.8.-). Catalysed by holo-[acyl-carrier protein] synthase: acpS (K08M4_04890); 4'-phosphopantetheinyl transferase: psf-1 (K08M4_20970).
* Acyl-carrier protein <=> Pantetheine 4'-phosphate. Acyl-carrier protein + H2O <=> Pantetheine 4'-phosphate + Apo-[acyl-carrier protein] (R01623, EC 3.1.4.14). Catalysed by acyl carrier protein phosphodiesterase: acpH (K08M4_37720).
* Pantetheine 4'-phosphate <=> Dephospho-CoA. Dephospho-CoA + H2O <=> Pantetheine 4'-phosphate + AMP (R03036, EC 3.6.1.9). Catalysed by nucleoside triphosphate diphosphatase: mazG (K08M4_04930).
* Acetoacetyl-CoA <=> Acetoacetate. ATP + Acetoacetate + CoA <=> AMP + Diphosphate + Acetoacetyl-CoA (R01357, EC 6.2.1.16). Catalysed by acetoacetyl-CoA synthetase: acs_2 (K08M4_43510).
* (S)-3-Hydroxybutanoyl-CoA <=> (R)-3-Hydroxybutanoyl-CoA (R03276, EC 5.1.2.3). Catalysed by 3-hydroxyacyl-CoA dehydrogenase / enoyl-CoA hydratase / 3-hydroxybutyryl-CoA epimerase: fadJ; 3-hydroxyacyl-CoA dehydrogenase / enoyl-CoA hydratase / 3-hydroxybutyryl-CoA epimerase / enoyl-CoA isomerase: fadB.
* Crotonoyl-CoA <=> Butanoyl-CoA. Butanoyl-CoA + NAD+ <=> Crotonoyl-CoA + NADH + H+ (R01171, EC 1.3.1.44). Catalysed by enoyl-[acyl-carrier protein] reductase / trans-2-enoyl-CoA reductase (NAD+): K08M4_17380, K08M4_37190.
* Propanoyl-CoA <=> Propanoyl phosphate. Propanoyl-CoA + Orthophosphate <=> Propanoyl phosphate + CoA (R00921, EC 2.3.1.8). Catalysed by phosphate acetyltransferase: pta.
* Propanoyl-CoA <=> 2-Methylacetoacetyl-CoA. Propanoyl-CoA + Acetyl-CoA <=> CoA + 2-Methylacetoacetyl-CoA (R00927, EC 2.3.1.16). Catalysed by acetyl-CoA acyltransferase: fadA, fadI.
* Fumarate <=> L-Aspartate. L-Aspartate <=> Fumarate + Ammonia (R00490, EC 4.3.1.1). Catalysed by aspartate ammonia-lyase: aspA (K08M4_02020).
* L-Glutamate <=> L-Glutamine. L-Glutamine + H2O <=> L-Glutamate + Ammonia (R00256, EC 3.5.1.2, 6.3.5.5). Catalysed by glutaminase: glsA2 (K08M4_04180); carbamoyl-phosphate synthase large subunit: carB; carbamoyl-phosphate synthase small subunit: carA.
* L-Glutamate <=> D-Glutamate (R00260, EC 5.1.1.3). Catalysed by glutamate racemase: murI (K08M4_01290).
* 2-Oxoglutarate <=> L-Glutamate. 2 L-Glutamate + NADP+ <=> L-Glutamine + 2-Oxoglutarate + NADPH + H+ (R00114, EC 1.4.1.13). Catalysed by glutamate synthase (NADPH) large chain: gltB_1, gltB_3; glutamate synthase (NADPH) small chain: gltB_2, gltD.
* L-Glutamate <=> (S)-1-Pyrroline-5-carboxylate. (S)-1-Pyrroline-5-carboxylate + NAD+ + 2 H2O <=> L-Glutamate + NADH + H+ (R00707, EC 1.2.1.88). Catalysed by RHH-type transcriptional regulator, proline utilization regulon repressor / proline dehydrogenase / delta 1-pyrroline-5-carboxylate dehydrogenase: putA_2.
* 2-Oxoglutarate <=> L-Glutamate. L-Glutamate + NAD+ + H2O <=> 2-Oxoglutarate + Ammonia + NADH + H+ (R00243, EC 1.4.1.2). Catalysed by glutamate dehydrogenase: gdhB (K08M4_15660).
* (4R)-4-Hydroxy-2-oxoglutarate <=> L-erythro-4-Hydroxyglutamate. L-erythro-4-Hydroxyglutamate + 2-Oxoglutarate <=> (4R)-4-Hydroxy-2-oxoglutarate + L-Glutamate (R05052, EC 2.6.1.1). Catalysed by aspartate aminotransferase: tyrB.
* L-erythro-4-Hydroxyglutamate <=> L-1-Pyrroline-3-hydroxy-5-carboxylate. L-1-Pyrroline-3-hydroxy-5-carboxylate + NAD+ + 2 H2O <=> L-erythro-4-Hydroxyglutamate + NADH + H+ (R04444, EC 1.2.1.88). Catalysed by RHH-type transcriptional regulator, proline utilization regulon repressor / proline dehydrogenase / delta 1-pyrroline-5-carboxylate dehydrogenase: putA_2.
* L-erythro-4-Hydroxyglutamate <=> L-1-Pyrroline-3-hydroxy-5-carboxylate. L-1-Pyrroline-3-hydroxy-5-carboxylate + NADP+ + 2 H2O <=> L-erythro-4-Hydroxyglutamate + NADPH + H+ (R04445, EC 1.2.1.88). Catalysed by RHH-type transcriptional regulator, proline utilization regulon repressor / proline dehydrogenase / delta 1-pyrroline-5-carboxylate dehydrogenase: putA_2.
* L-erythro-4-Hydroxyglutamate <=> L-4-Hydroxyglutamate semialdehyde. L-erythro-4-Hydroxyglutamate + NADH + H+ <=> L-4-Hydroxyglutamate semialdehyde + NAD+ + H2O (R05051, EC 1.2.1.88). Catalysed by RHH-type transcriptional regulator, proline utilization regulon repressor / proline dehydrogenase / delta 1-pyrroline-5-carboxylate dehydrogenase: putA_2.
* L-Serine + Glyoxylate <=> Glycine + Hydroxypyruvate. L-Serine + Pyruvate <=> Hydroxypyruvate + L-Alanine (R00585, EC 2.6.1.51). Catalysed by alanine-glyoxylate transaminase / serine-glyoxylate transaminase / serine-pyruvate transaminase: pucG.
* Pyridoxine <=> Pyridoxine phosphate. ATP + Pyridoxine <=> ADP + Pyridoxine phosphate (R01909, EC 2.7.1.35). Catalysed by pyridoxine kinase: pdxY (K08M4_37390).
* Pyridoxine <=> Pyridoxine phosphate. Pyridoxine + Orthophosphate <=> Pyridoxine phosphate + H2O (R01911, EC 3.1.3.74). Catalysed by sugar-phosphatase / pyridoxal phosphatase: yigL (K08M4_00930).
* Glycine <=> L-2-Amino-3-oxobutanoic acid. Acetyl-CoA + Glycine <=> CoA + L-2-Amino-3-oxobutanoic acid (R00371, EC 2.3.1.29). Catalysed by glycine C-acetyltransferase: glyA__2 (K08M4_34080).
* Glycine <=> L-Threonine. L-Threonine <=> Glycine + Acetaldehyde (R00751, EC 4.1.2.48). Catalysed by threonine aldolase: ltaE (K08M4_35660).
* L-Threonine <=> L-2-Amino-3-oxobutanoic acid. L-Threonine + NAD+ <=> L-2-Amino-3-oxobutanoic acid + NADH + H+ (R01465, EC 1.1.1.103). Catalysed by threonine 3-dehydrogenase: tdh (K08M4_34090).
* Ammonia <=> Hydroxylamine. Ammonia + NAD+ + H2O <=> Hydroxylamine + NADH + H+ (R00143, EC 1.7.99.1). Catalysed by hydroxylamine reductase: hcp (K08M4_33190).
* Ammonia <=> Carbamoyl phosphate. ATP + Ammonia + HCO3- <=> ADP + Carbamoyl phosphate + H2O (R00150, EC 2.7.2.2). Catalysed by carbamate kinase: arcC2_1 (K08M4_01980), arcC2_2 (K08M4_43520).
* Pyruvate <=> (S)-Lactate. (S)-Lactate + 2 Ferricytochrome c <=> Pyruvate + 2 Ferrocytochrome c + 2 H+ (R00196, EC 1.1.2.3). Catalysed by L-lactate dehydrogenase (cytochrome): lldD (K08M4_42510).
* Acetate <=> Acetyl adenylate. ATP + Acetate <=> Diphosphate + Acetyl adenylate (R00316, EC 6.2.1.1). Catalysed by acetyl-CoA synthetase: acs_1.
* Acetyl adenylate <=> Acetyl-CoA. Acetyl adenylate + CoA <=> AMP + Acetyl-CoA (R00236, EC 6.2.1.1). Catalysed by acetyl-CoA synthetase: acs_1.
* Acetaldehyde <=> Acetate. Acetaldehyde + NADP+ + H2O <=> Acetate + NADPH + H+ (R00711, EC 1.2.1.-). Catalysed by aldehyde dehydrogenase: aldB (K08M4_42030).
* Acetaldehyde <=> Phosphonoacetaldehyde. Phosphonoacetaldehyde + H2O <=> Acetaldehyde + Orthophosphate (R00747, EC 3.11.1.1). Catalysed by phosphonoacetaldehyde hydrolase: phnX (K08M4_33650).
* Acetyl phosphate <=> Acetate. Acetyl phosphate + H2O <=> Acetate + Orthophosphate (R00317, EC 3.6.1.7). Catalysed by acylphosphatase: acyP (K08M4_15900).
* Pyruvate <=> Acetyl-CoA. Pyruvate + CoA + NAD+ <=> Acetyl-CoA + CO2 + NADH + H+ (R00209, EC 1.2.1.104). Catalysed by pyruvate dehydrogenase E1 component: aceE (K08M4_05590); dihydrolipoyl dehydrogenase: K08M4_02390, K08M4_05610; pyruvate dehydrogenase E2 component (dihydrolipoyllysine-residue acetyltransferase): aceF (K08M4_05600).
* Pyruvate <=> Acetyl-CoA. Acetyl-CoA + Formate <=> CoA + Pyruvate (R00212, EC 2.3.1.54). Catalysed by formate C-acetyltransferase: K08M4_10510.
* Pyruvate <=> (R)-Lactate. (R)-Lactate + Acceptor <=> Pyruvate + Reduced acceptor (R00297, EC 1.1.99.6). Catalysed by D-lactate dehydrogenase: K08M4_42520.
* Pyruvate <=> (R)-Lactate. (R)-Lactate + NAD+ <=> Pyruvate + NADH + H+ (R00704, EC 1.1.1.28). Catalysed by D-lactate dehydrogenase: ldhA (K08M4_31340).
* Pyruvate <=> L-Cysteine. L-Cysteine + H2O <=> Hydrogen sulfide + Pyruvate + Ammonia (R00782, EC 4.4.1.13, 4.4.1.28). Catalysed by cysteine-S-conjugate beta-lyase: metC; L-cysteine desulfidase: cysK_1.
* L-Cystine <=> Thiocysteine. L-Cystine + H2O <=> Pyruvate + Ammonia + Thiocysteine (R02408, EC 4.4.1.13). Catalysed by cysteine-S-conjugate beta-lyase: metC.
* L-Cysteate <=> 3-Sulfopyruvate. L-Cysteate + 2-Oxoglutarate <=> 3-Sulfopyruvate + L-Glutamate (R02433, EC 2.6.1.1). Catalysed by aspartate aminotransferase: tyrB.
* D-Alanine <=> D-Alanyl-D-alanine. ATP + 2 D-Alanine <=> ADP + Orthophosphate + D-Alanyl-D-alanine (R01150, EC 6.3.2.4). Catalysed by D-alanine-D-alanine ligase: ddl (K08M4_37060).
* Pyruvate <=> Mercaptopyruvate. Mercaptopyruvate + Thioredoxin <=> Hydrogen sulfide + Pyruvate + Thioredoxin disulfide (R03105, EC 2.8.1.2). Catalysed by thiosulfate/3-mercaptopyruvate sulfurtransferase: sseA (K08M4_34520).
* 3-Sulfinylpyruvate <=> 3-Sulfino-L-alanine. 3-Sulfino-L-alanine + 2-Oxoglutarate <=> 3-Sulfinylpyruvate + L-Glutamate (R02619, EC 2.6.1.1). Catalysed by aspartate aminotransferase: tyrB.
* 3-Sulfino-L-alanine <=> Sulfur dioxide. 3-Sulfino-L-alanine <=> L-Alanine + Sulfur dioxide (R00863, EC 4.1.1.12). Catalysed by aspartate 4-decarboxylase: asD (K08M4_37400).
* L-Cysteine + [Enzyme]-cysteine <=> [Enzyme]-S-sulfanylcysteine. [Enzyme]-cysteine + L-Cysteine <=> [Enzyme]-S-sulfanylcysteine + L-Alanine (R07460, EC 2.8.1.7). Catalysed by cysteine desulfurase: K08M4_23860.
* Mercaptopyruvate <=> L-Cysteine. L-Cysteine + 2-Oxoglutarate <=> Mercaptopyruvate + Glutamate (R00896, EC 2.6.1.1). Catalysed by aspartate aminotransferase: tyrB.
* Methylglyoxal <=> Hydroxyacetone. Methylglyoxal + NADPH + H+ <=> Hydroxyacetone + NADP+ (R02528, EC 1.1.1.-). Catalysed by NADP-dependent alcohol dehydrogenase: yqhD (K08M4_34970).
* Phosphoenolpyruvate <=> Pyruvate. Nucleoside triphosphate + Pyruvate <=> NDP + Phosphoenolpyruvate (R02320, EC 2.7.1.40). Catalysed by pyruvate kinase: pykA, pykF.
* Oxaloacetate <=> L-Aspartate. L-Aspartate + H2O + Oxygen <=> Oxaloacetate + Ammonia + Hydrogen peroxide (R00357, EC 1.4.3.16). Catalysed by L-aspartate oxidase: nadB.
* Oxaloacetate <=> Pyruvate. Oxaloacetate + 2 Sodium cation <=> Pyruvate + CO2 + 2 Sodium cation (R12212, EC 7.2.4.2). Catalysed by oxaloacetate decarboxylase (Na+ extruding) subunit alpha: K08M4_05340; oxaloacetate decarboxylase (Na+ extruding) subunit gamma: K08M4_05330; carboxybiotin decarboxylase: gcdB (K08M4_05350).
* Glyoxylate <=> Glycolate. Glycolate + NAD+ <=> Glyoxylate + NADH + H+ (R00717, EC 1.1.1.29). Catalysed by glycerate dehydrogenase: K08M4_26120.
* 2-Oxoglutarate <=> Succinyl-CoA. 2-Oxoglutarate + CoA + NAD+ <=> Succinyl-CoA + CO2 + NADH + H+ (R08549, EC 1.2.1.105). Catalysed by 2-oxoglutarate dehydrogenase E1 component: sucA; dihydrolipoyl dehydrogenase: K08M4_02390, K08M4_05610; 2-oxoglutarate dehydrogenase E2 component (dihydrolipoamide succinyltransferase): sucB.
* D-Glutamate <=> D-Glutamine. D-Glutamine + H2O <=> D-Glutamate + Ammonia (R01579, EC 3.5.1.2). Catalysed by glutaminase: glsA2.
* Long-chain acyl-[acyl-carrier protein] <=> 5'-Methylthioadenosine. Acyl-[acyl-carrier protein] + S-Adenosyl-L-methionine <=> Acyl-carrier protein + 5'-Methylthioadenosine + N-Acyl-L-homoserine lactone (R08940, EC 2.3.1.184). Catalysed by acyl homoserine lactone synthase: luxM (K08M4_32370).
* 5'-Methylthioadenosine <=> 5'-S-Methyl-5'-thioinosine. 5'-Methylthioadenosine + H2O <=> 5'-S-Methyl-5'-thioinosine + Ammonia (R09660, EC 3.5.4.31). Catalysed by 5-methylthioadenosine/S-adenosylhomocysteine deaminase: mtaD (K08M4_26960).
* 2-Methylprop-2-enoyl-CoA <=> (S)-3-Hydroxyisobutyryl-CoA. 2-Methylprop-2-enoyl-CoA + H2O <=> (S)-3-Hydroxyisobutyryl-CoA (R04224, EC 4.2.1.17). Catalysed by 3-hydroxyacyl-CoA dehydrogenase / enoyl-CoA hydratase / 3-hydroxybutyryl-CoA epimerase: fadJ; 3-hydroxyacyl-CoA dehydrogenase / enoyl-CoA hydratase / 3-hydroxybutyryl-CoA epimerase / enoyl-CoA isomerase: fadB.
* D-Phenylalanine <=> Phenylpyruvate. D-Phenylalanine + H2O + Quinone <=> Phenylpyruvate + Ammonia + Hydroquinone (R01374, EC 1.4.5.1). Catalysed by D-amino-acid dehydrogenase: dadA (K08M4_11320).
* Phenylpyruvate <=> 2-Hydroxyphenylacetate. Phenylpyruvate + Oxygen <=> 2-Hydroxyphenylacetate + CO2 (R01372, EC 1.13.11.27). Catalysed by 4-hydroxyphenylpyruvate dioxygenase: hpd.
* L-Phenylalanine <=> N-Acetyl-L-phenylalanine. Acetyl-CoA + L-Phenylalanine <=> CoA + N-Acetyl-L-phenylalanine (R00693, EC 2.3.1.53). Catalysed by L-phenylalanine/L-methionine N-acetyltransferase: speG_1 (K08M4_13280), speG_2 (K08M4_38500).
* L-Phenylalanine <=> L-Tyrosine. Tetrahydrobiopterin + L-Phenylalanine + Oxygen <=> Dihydrobiopterin + L-Tyrosine + H2O (R01795, EC 1.14.16.1). Catalysed by phenylalanine-4-hydroxylase: phhA (K08M4_43500).
* Mandelonitrile <=> Prunasin. Prunasin + H2O <=> Mandelonitrile + D-Glucose (R02558, EC 3.2.1.21). Catalysed by beta-glucosidase: bglX (K08M4_16690); beta-glucosidase: bglB (K08M4_42420).
* Prunasin <=> Amygdalin. Prunasin + D-Glucose <=> Amygdalin + H2O (R02985, EC 3.2.1.21). Catalysed by beta-glucosidase: bglX; beta-glucosidase: bglB.
* Quercetin <=> Isoquercitrin. Isoquercitrin + H2O <=> Quercetin + beta-D-Glucose (R13065, EC 3.2.1.21). Catalysed by beta-glucosidase: bglX; beta-glucosidase: bglB.
* Itaconate <=> Itaconyl-CoA. ATP + Itaconate + CoA <=> ADP + Orthophosphate + Itaconyl-CoA (R02404, EC 6.2.1.5). Catalysed by succinyl-CoA synthetase alpha subunit: sucD; succinyl-CoA synthetase beta subunit: sucC.
* Glycerone phosphate <=> Methylglyoxal. Glycerone phosphate <=> Methylglyoxal + Orthophosphate (R01016, EC 4.2.3.3). Catalysed by methylglyoxal synthase: mgsA (K08M4_39160).
* GTP <=> GMP. GTP + H2O <=> GMP + Diphosphate (R00426, EC 3.6.1.9). Catalysed by nucleoside triphosphate diphosphatase: mazG.
* GTP <=> Guanosine 3'-diphosphate 5'-triphosphate. ATP + GTP <=> AMP + Guanosine 3'-diphosphate 5'-triphosphate (R00429, EC 2.7.6.5). Catalysed by GTP pyrophosphokinase: relA (K08M4_04920); GTP diphosphokinase / guanosine-3',5'-bis(diphosphate) 3'-diphosphatase: spoT (K08M4_28220).
* Guanosine 3'-diphosphate 5'-triphosphate <=> Guanosine 3',5'-bis(diphosphate). Guanosine 3'-diphosphate 5'-triphosphate + H2O <=> Guanosine 3',5'-bis(diphosphate) + Orthophosphate (R03409, EC 3.6.1.11, 3.6.1.40). Catalysed by exopolyphosphatase / guanosine-5'-triphosphate,3'-diphosphate pyrophosphatase: gppA (K08M4_00560), ppx (K08M4_24110).
* Guanosine 3',5'-bis(diphosphate) <=> GDP. Guanosine 3',5'-bis(diphosphate) + H2O <=> GDP + Diphosphate (R00336, EC 3.1.7.2). Catalysed by GTP diphosphokinase / guanosine-3',5'-bis(diphosphate) 3'-diphosphatase: spoT.
* GDP <=> GTP. GTP + Pyruvate <=> GDP + Phosphoenolpyruvate (R00430, EC 2.7.1.40). Catalysed by pyruvate kinase: pykA, pykF.
* GTP <=> 3',5'-Cyclic GMP. GTP <=> 3',5'-Cyclic GMP + Diphosphate (R00434, EC 4.6.1.1). Catalysed by adenylate cyclase, class 1: cyaA (K08M4_00810).
* GMP <=> Guanosine. ATP + Guanosine <=> ADP + GMP (R01228, EC 2.7.1.73). Catalysed by inosine kinase: gsk_1 (K08M4_19070), gsk_2 (K08M4_19390), gsk_3 (K08M4_37800).
* Guanine <=> GMP. GMP + Diphosphate <=> Guanine + 5-Phospho-alpha-D-ribose 1-diphosphate (R01229, EC 2.4.2.22, 2.4.2.8). Catalysed by hypoxanthine phosphoribosyltransferase: hpt (K08M4_05630); xanthine phosphoribosyltransferase: gpt (K08M4_06900).
* Xanthine <=> Xanthosine 5'-phosphate. Xanthosine 5'-phosphate + Diphosphate <=> Xanthine + 5-Phospho-alpha-D-ribose 1-diphosphate (R02142, EC 2.4.2.22, 2.4.2.8). Catalysed by hypoxanthine phosphoribosyltransferase: hpt; xanthine phosphoribosyltransferase: gpt.
* Xanthosine 5'-phosphate <=> Xanthosine. Xanthosine 5'-phosphate + H2O <=> Xanthosine + Orthophosphate (R02719, EC 3.1.3.5). Catalysed by 5'-nucleotidase: K08M4_37560; 5'/3'-nucleotidase: surE; 5'-nucleotidase / UDP-sugar diphosphatase: yfkN.
* Xanthosine <=> Xanthine. Xanthosine + Orthophosphate <=> Xanthine + alpha-D-Ribose 1-phosphate (R02297, EC 2.4.2.1). Catalysed by purine-nucleoside phosphorylase: deoD1, deoD; purine/pyrimidine-nucleoside phosphorylase: K08M4_42690.
* dGTP <=> dGMP. dGTP + H2O <=> dGMP + Diphosphate (R01855, EC 3.6.1.-). Catalysed by XTP/dITP diphosphohydrolase: rdgB (K08M4_04200).
* dGTP <=> Deoxyguanosine. dGTP + H2O <=> Deoxyguanosine + Triphosphate (R01856, EC 3.1.5.1). Catalysed by dGTPase: dgt (K08M4_20800).
* Deoxyguanosine <=> dGMP. dGMP + H2O <=> Deoxyguanosine + Orthophosphate (R01968, EC 3.1.3.5, 3.1.3.89). Catalysed by 5'-nucleotidase: K08M4_37560; 5'/3'-nucleotidase: surE; 5'-deoxynucleotidase: K08M4_20790; 5'-nucleotidase / UDP-sugar diphosphatase: yfkN.
* Deoxyguanosine <=> Guanine. Deoxyguanosine + Orthophosphate <=> Guanine + 2-Deoxy-D-ribose 1-phosphate (R01969, EC 2.4.2.1). Catalysed by purine-nucleoside phosphorylase: deoD1, deoD.
* GTP <=> dGTP. GTP + Formate <=> dGTP + CO2 + H2O (R11633, EC 1.1.98.6). Catalysed by ribonucleoside-triphosphate reductase (formate): K08M4_36720.
* Dihydrofolate <=> Folate. Dihydrofolate + NAD+ <=> Folate + NADH + H+ (R02235, EC 1.5.1.3). Catalysed by dihydrofolate reductase: K08M4_25990.
* Folate <=> Tetrahydrofolate. Tetrahydrofolate + 2 NAD+ <=> Folate + 2 NADH + 2 H+ (R00937, EC 1.5.1.3). Catalysed by dihydrofolate reductase: K08M4_25990.
* Tetrahydrofolate <=> 10-Formyltetrahydrofolate. 10-Formyltetrahydrofolate + H2O <=> Formate + Tetrahydrofolate (R00944, EC 3.5.1.10). Catalysed by formyltetrahydrofolate deformylase: purU (K08M4_21100).
* Folinic acid <=> 5,10-Methenyltetrahydrofolate. ATP + Folinic acid + H+ <=> ADP + Orthophosphate + 5,10-Methenyltetrahydrofolate (R02301, EC 6.3.3.2). Catalysed by 5-formyltetrahydrofolate cyclo-ligase: K08M4_04690.
* Tetrahydrofolate <=> 10-Formyltetrahydrofolate. L-Methionyl-tRNA + 10-Formyltetrahydrofolate <=> Tetrahydrofolate + N-Formylmethionyl-tRNA (R03940, EC 2.1.2.9). Catalysed by methionyl-tRNA formyltransferase: fmt (K08M4_29520).
* Tetrahydrofolate <=> 5,10-Methenyltetrahydrofolate. 5'-Phosphoribosylglycinamide + 5,10-Methenyltetrahydrofolate + H2O <=> 5'-Phosphoribosyl-N-formylglycinamide + Tetrahydrofolate (R04326, EC 2.1.2.2). Catalysed by phosphoribosylglycinamide formyltransferase 1: purN.
* Folate <=> Tetrahydrofolate. Tetrahydrofolate + 2 NADP+ <=> Folate + 2 NADPH + 2 H+ (R00940, EC 1.5.1.3). Catalysed by dihydrofolate reductase: K08M4_25990.
* Dihydrofolate <=> Folate. Dihydrofolate + NADP+ <=> Folate + NADPH + H+ (R02236, EC 1.5.1.3). Catalysed by dihydrofolate reductase: K08M4_25990.
* L-Methionine <=> Methanethiol. O-Acetyl-L-homoserine + Methanethiol <=> L-Methionine + Acetate (R00651, EC 2.5.1.49). Catalysed by O-acetylhomoserine (thiol)-lyase: mdeA (K08M4_25720).
* Thiosulfate <=> Sulfite. Thiosulfate + Cyanide ion <=> Sulfite + Thiocyanate (R01931, EC 2.8.1.1). Catalysed by thiosulfate/3-mercaptopyruvate sulfurtransferase: sseA; thiosulfate sulfurtransferase: glpE_1 (K08M4_01130); thiosulfate sulfurtransferase: pspE (K08M4_18200).
* P1,P4-Bis(5'-adenosyl)tetraphosphate <=> ADP. P1,P4-Bis(5'-adenosyl)tetraphosphate + H2O <=> 2 ADP (R00125, EC 3.6.1.41). Catalysed by bis(5'-nucleosyl)-tetraphosphatase (symmetrical): apaH (K08M4_25980).
* AMP <=> Adenine. AMP + H2O <=> Adenine + D-Ribose 5-phosphate (R00182, EC 3.2.2.4). Catalysed by pyrimidine/purine-5'-nucleotide nucleosidase: ygdH (K08M4_22890).
* Adenosine <=> Adenine. Adenosine + Orthophosphate <=> Adenine + alpha-D-Ribose 1-phosphate (R01561, EC 2.4.2.1). Catalysed by purine-nucleoside phosphorylase: deoD1, deoD; purine-nucleoside/S-methyl-5'-thioadenosine phosphorylase / adenosine deaminase: yfiH; purine/pyrimidine-nucleoside phosphorylase: K08M4_42690.
* AMP <=> Adenine. AMP + Diphosphate <=> Adenine + 5-Phospho-alpha-D-ribose 1-diphosphate (R00190, EC 2.4.2.7). Catalysed by adenine phosphoribosyltransferase: apt (K08M4_09180).
* ATP <=> AMP. ATP + H2O <=> AMP + Diphosphate (R00087, EC 3.6.1.9). Catalysed by nucleoside triphosphate diphosphatase: mazG.
* ATP <=> 3',5'-Cyclic AMP. ATP <=> 3',5'-Cyclic AMP + Diphosphate (R00089, EC 4.6.1.1). Catalysed by adenylate cyclase, class 1: cyaA.
* 3',5'-Cyclic AMP <=> AMP. 3',5'-Cyclic AMP + H2O <=> AMP (R00191, EC 3.1.4.53). Catalysed by 3',5'-cyclic-AMP phosphodiesterase: cpdA (K08M4_25460).
* dATP <=> dADP. dATP + Pyruvate <=> dADP + Phosphoenolpyruvate (R01138, EC 2.7.1.40). Catalysed by pyruvate kinase: pykA, pykF.
* dADP <=> dAMP. ATP + dAMP <=> ADP + dADP (R01547, EC 2.7.4.3). Catalysed by adenylate kinase: adk.
* dAMP <=> Deoxyadenosine. dAMP + H2O <=> Deoxyadenosine + Orthophosphate (R02088, EC 3.1.3.5, 3.1.3.89). Catalysed by 5'-nucleotidase: K08M4_37560; 5'/3'-nucleotidase: surE; 5'-deoxynucleotidase: K08M4_20790; 5'-nucleotidase / UDP-sugar diphosphatase: yfkN.
* Deoxyadenosine <=> Deoxyinosine. Deoxyadenosine + H2O <=> Deoxyinosine + Ammonia (R02556, EC 3.5.4.4). Catalysed by adenosine deaminase: K08M4_30690.
* Deoxyadenosine <=> Adenine. Deoxyadenosine + Orthophosphate <=> Adenine + 2-Deoxy-D-ribose 1-phosphate (R02557, EC 2.4.2.1). Catalysed by purine-nucleoside phosphorylase: deoD1, deoD.
* ATP <=> dATP. ATP + Formate <=> dATP + CO2 + H2O (R11634, EC 1.1.98.6). Catalysed by ribonucleoside-triphosphate reductase (formate): K08M4_36720.
* L-Methionine <=> L-Methionine S-oxide. L-Methionine + Thioredoxin disulfide + H2O <=> L-Methionine S-oxide + Thioredoxin (R02025, EC 1.8.4.14). Catalysed by L-methionine (R)-S-oxide reductase: msrC (K08M4_15720).
* Cob(I)yrinate a,c diamide <=> Adenosyl cobyrinate a,c diamide. Cob(I)yrinate a,c diamide + ATP <=> Adenosyl cobyrinate a,c diamide + Triphosphate (R05220, EC 2.5.1.17). Catalysed by cob(I)alamin adenosyltransferase: btuR.
* 1-(5'-Phosphoribosyl)-5-amino-4-imidazolecarboxamide <=> 5-Amino-4-imidazolecarboxyamide. 1-(5'-Phosphoribosyl)-5-amino-4-imidazolecarboxamide + Diphosphate <=> 5-Amino-4-imidazolecarboxyamide + 5-Phospho-alpha-D-ribose 1-diphosphate (R04378, EC 2.4.2.7). Catalysed by adenine phosphoribosyltransferase: apt.
* IMP <=> Inosine. ATP + Inosine <=> ADP + IMP (R01131, EC 2.7.1.73). Catalysed by inosine kinase: gsk_1, gsk_2, gsk_3.
* Hypoxanthine <=> Deoxyinosine. Deoxyinosine + Orthophosphate <=> Hypoxanthine + 2-Deoxy-D-ribose 1-phosphate (R02748, EC 2.4.2.1). Catalysed by purine-nucleoside phosphorylase: deoD1, deoD.
* IMP <=> Hypoxanthine. IMP + Diphosphate <=> Hypoxanthine + 5-Phospho-alpha-D-ribose 1-diphosphate (R01132, EC 2.4.2.8). Catalysed by hypoxanthine phosphoribosyltransferase: hpt.
* IMP <=> GMP. IMP + Ammonia + NADP+ <=> GMP + NADPH + H+ (R01134, EC 1.7.1.7). Catalysed by GMP reductase: guaC_2 (K08M4_40170).
* Dimethylallyl diphosphate <=> tRNA containing 6-isopentenyladenosine. Dimethylallyl diphosphate + tRNA adenine <=> Diphosphate + tRNA containing 6-isopentenyladenosine (R01122, EC 2.5.1.75). Catalysed by tRNA dimethylallyltransferase: miaA (K08M4_27040).
* 3-Methyl-2-oxobutanoic acid <=> L-Valine. L-Valine + Pyruvate <=> 3-Methyl-2-oxobutanoic acid + L-Alanine (R01215, EC 2.6.1.66). Catalysed by valine--pyruvate aminotransferase: avtA (K08M4_00060); alanine-synthesizing transaminase: alaA.
* 2-Oxobutanoate <=> Propanoyl-CoA. 2-Oxobutanoate + CoA <=> Propanoyl-CoA + Formate (R06987, EC 2.3.1.54). Catalysed by formate C-acetyltransferase: K08M4_10510.
* D-Fructose <=> D-Fructose 6-phosphate. ATP + D-Fructose <=> ADP + D-Fructose 6-phosphate (R00760, EC 2.7.1.4). Catalysed by fructokinase: kdgK_2 (K08M4_23990).
* D-Fructose 1-phosphate <=> Glycerone phosphate. D-Fructose 1-phosphate <=> Glycerone phosphate + D-Glyceraldehyde (R02568, EC 4.1.2.13). Catalysed by fructose-bisphosphate aldolase, class II: fbaA.
* D-Fructose 1-phosphate <=> D-Fructose 1,6-bisphosphate. ATP + D-Fructose 1-phosphate <=> ADP + D-Fructose 1,6-bisphosphate (R13203, EC 2.7.1.56). Catalysed by 1-phosphofructokinase: lacC (K08M4_39030).
* D-Fructose <=> D-Fructose 1-phosphate. Protein N(pi)-phospho-L-histidine + D-Fructose <=> Protein histidine + D-Fructose 1-phosphate (R03232, EC 2.7.1.202). Catalysed by fructose PTS system EIIA component: manP_4 (K08M4_41930); fructose PTS system EIIB component: manP_2 (K08M4_41880); fructose PTS system EIIBC or EIIC component: fruA (K08M4_39040).
* alpha-D-Glucose <=> beta-D-Glucose (R01602, EC 5.1.3.3). Catalysed by aldose 1-epimerase: galM.
